Lactobacillus acidophilus DSM 20242 (Tjmoutinho/Lactobacillus): Transport
Organism: Lactobacillus acidophilus DSM 20242
95 reactions and 72 genes.
The model file names no subsystems; reactions are grouped by the subsystem or pathway that their identifiers have in BiGG, VMH, KEGG or MetaCyc, so a group may be only a fragment of its pathway.

- 2 H+ [cytosol] + H2 [cytosol] + Ubiquinone-8 [cytosol] → 2 H+ [extracellular] + Ubiquinol-8 [cytosol]. hydrogenase (ubiquinone-8: 2 protons) (EC 1.18.99.1), encoded by 1226679_._3_._peg_._1230.
- H2O [cytosol] + ATP [cytosol] + L-methionine R-oxide [extracellular] → ADP [cytosol] + Phosphate [cytosol] + H+ [cytosol] + L-methionine R-oxide [cytosol]. L-methionine R-oxide transport via ABC system, encoded by (1226679_._3_._peg_._1013 or 1226679_._3_._peg_._511) and 1226679_._3_._peg_._513.
- H2O [cytosol] + ATP [cytosol] + Pb [cytosol] → ADP [cytosol] + Phosphate [cytosol] + H+ [cytosol] + Pb [extracellular]. Lead (Pb+2) ABC transporter, encoded by 1226679_._3_._peg_._1563 or 1226679_._3_._peg_._161.
- Glycine [extracellular] + H+ [extracellular] ⇌ Glycine [cytosol] + H+ [cytosol]. glycine transport in/out via proton symport (EC 2.A.3.1.-), encoded by 1226679_._3_._peg_._1504 or 1226679_._3_._peg_._83.
- H2O [cytosol] + ATP [cytosol] + L-alanylglycine [extracellular] → ADP [cytosol] + Phosphate [cytosol] + H+ [cytosol] + L-alanylglycine [cytosol]. oligopeptide-transporting ATPase (EC 3.6.3.23, 3.A.1.5.-), encoded by (1226679_._3_._peg_._1767 or 1226679_._3_._peg_._930) or (1226679_._3_._peg_._1765 or 1226679_._3_._peg_._928) or (1226679_._3_._peg_._1766 or 1226679_._3_._peg_._931) or (1226679_._3_._peg_._1018 or 1226679_._3_._peg_._1277 or 1226679_._3_._peg_._1557 or 1226679_._3_._peg_._1559 or 1226679_._3_._peg_._1761 or 1226679_._3_._peg_._1762 or 1226679_._3_._peg_._847 or 1226679_._3_._peg_._926 or 1226679_._3_._peg_._927 or 1226679_._3_._peg_._970 or 1226679_._3_._peg_._971).
- H2O [cytosol] + ATP [cytosol] + ala-L-Thr-L [extracellular] → ADP [cytosol] + Phosphate [cytosol] + H+ [cytosol] + ala-L-Thr-L [cytosol]. Dipeptide transport via ABC system (ala-thr) (EC 3.A.1.5.-), encoded by (1226679_._3_._peg_._1767 or 1226679_._3_._peg_._930) or (1226679_._3_._peg_._1765 or 1226679_._3_._peg_._928) or (1226679_._3_._peg_._1766 or 1226679_._3_._peg_._931) or (1226679_._3_._peg_._1018 or 1226679_._3_._peg_._1277 or 1226679_._3_._peg_._1557 or 1226679_._3_._peg_._1559 or 1226679_._3_._peg_._1761 or 1226679_._3_._peg_._1762 or 1226679_._3_._peg_._847 or 1226679_._3_._peg_._926 or 1226679_._3_._peg_._927 or 1226679_._3_._peg_._970 or 1226679_._3_._peg_._971).
- H2O [cytosol] + ATP [cytosol] + ala-L-glu-L [extracellular] → ADP [cytosol] + Phosphate [cytosol] + H+ [cytosol] + ala-L-glu-L [cytosol]. Dipeptide transport via ABC system (ala-glu) (EC 3.A.1.5.-), encoded by (1226679_._3_._peg_._1767 or 1226679_._3_._peg_._930) or (1226679_._3_._peg_._1765 or 1226679_._3_._peg_._928) or (1226679_._3_._peg_._1766 or 1226679_._3_._peg_._931) or (1226679_._3_._peg_._1018 or 1226679_._3_._peg_._1277 or 1226679_._3_._peg_._1557 or 1226679_._3_._peg_._1559 or 1226679_._3_._peg_._1761 or 1226679_._3_._peg_._1762 or 1226679_._3_._peg_._847 or 1226679_._3_._peg_._926 or 1226679_._3_._peg_._927 or 1226679_._3_._peg_._970 or 1226679_._3_._peg_._971).
- Phosphoenolpyruvate [cytosol] + Salicin [extracellular] ⇌ Pyruvate [cytosol] + Salicin-6P [cytosol]. salicin transport via PEP:Pyr PTS, encoded by (1226679_._3_._peg_._1093 or 1226679_._3_._peg_._1187 or 1226679_._3_._peg_._1320 or 1226679_._3_._peg_._335) and (1226679_._3_._peg_._1093 or 1226679_._3_._peg_._1187 or 1226679_._3_._peg_._1320 or 1226679_._3_._peg_._335) and (1226679_._3_._peg_._1093 or 1226679_._3_._peg_._1187 or 1226679_._3_._peg_._1320 or 1226679_._3_._peg_._335) and 1226679_._3_._peg_._256.
- Phosphoenolpyruvate [cytosol] + GLUM [extracellular] ⇌ Pyruvate [cytosol] + D-Glucosamine phosphate [cytosol]. D-glucosamine transport via PEP:Pyr PTS, encoded by 1226679_._3_._peg_._256.
- Phosphoenolpyruvate [cytosol] + D-Fructose [extracellular] ⇌ Pyruvate [cytosol] + D-fructose-1-phosphate [cytosol]. D-fructose transport via PEP:Pyr PTS, encoded by (1226679_._3_._peg_._1384 or 1226679_._3_._peg_._1385) and (1226679_._3_._peg_._1384 or 1226679_._3_._peg_._1385) and (1226679_._3_._peg_._1384 or 1226679_._3_._peg_._1385) and 1226679_._3_._peg_._256.
- Phosphoenolpyruvate [cytosol] + D-Mannitol [extracellular] ⇌ Pyruvate [cytosol] + D-mannitol-1-phosphate [cytosol]. mannitol transport via PEP:Pyr PTS, encoded by 1226679_._3_._peg_._256.
- Phosphoenolpyruvate [cytosol] + Maltose [extracellular] ⇌ Pyruvate [cytosol] + maltose-6-phosphate [cytosol]. maltose transport via PEP:Pyr PTS, encoded by 1226679_._3_._peg_._256.
- Phosphoenolpyruvate [cytosol] + Sucrose [extracellular] ⇌ Pyruvate [cytosol] + 6-Phosphosucrose [cytosol]. sucrose transport via PEP:Pyr PTS, encoded by (1226679_._3_._peg_._25 or 1226679_._3_._peg_._629) and (1226679_._3_._peg_._25 or 1226679_._3_._peg_._629) and 1226679_._3_._peg_._256.
- Phosphoenolpyruvate [cytosol] + Dulcose [extracellular] ⇌ Pyruvate [cytosol] + Galactitol 1-phosphate [cytosol]. Galactitol transport via PEP:Pyr PTS, encoded by 1226679_._3_._peg_._256.
- Phosphoenolpyruvate [cytosol] + N-Acetyl-D-glucosamine [extracellular] ⇌ Pyruvate [cytosol] + N-Acetyl-D-glucosamine 6-phosphate [cytosol]. N-Acetyl-D-glucosamine transport via PEP:Pyr PTS, encoded by 1226679_._3_._peg_._256.
- Phosphoenolpyruvate [cytosol] + Ursin [extracellular] ⇌ Pyruvate [cytosol] + Arbutin-6P [cytosol]. arbutin transport via PEP:Pyr PTS, encoded by (1226679_._3_._peg_._1093 or 1226679_._3_._peg_._1187 or 1226679_._3_._peg_._1320 or 1226679_._3_._peg_._335) and (1226679_._3_._peg_._1093 or 1226679_._3_._peg_._1187 or 1226679_._3_._peg_._1320 or 1226679_._3_._peg_._335) and (1226679_._3_._peg_._1093 or 1226679_._3_._peg_._1187 or 1226679_._3_._peg_._1320 or 1226679_._3_._peg_._335) and 1226679_._3_._peg_._256.
- Phosphoenolpyruvate [cytosol] + Sorbitol [extracellular] ⇌ Pyruvate [cytosol] + Sorbitol 6-phosphate [cytosol]. D-sorbitol transport via PEP:Pyr PTS, encoded by 1226679_._3_._peg_._256.
- Phosphoenolpyruvate [cytosol] + D-Mannose [extracellular] ⇌ Pyruvate [cytosol] + D-mannose-6-phosphate [cytosol]. D-mannose transport via PEP:Pyr PTS, encoded by 1226679_._3_._peg_._79 or (1226679_._3_._peg_._256 and 1226679_._3_._peg_._77 and 1226679_._3_._peg_._77 and 1226679_._3_._peg_._78).
- D-Glucose [extracellular] + Phosphoenolpyruvate [cytosol] ⇌ Pyruvate [cytosol] + D-glucose-6-phosphate [cytosol]. D-glucose transport via PEP:Pyr PTS, encoded by 1226679_._3_._peg_._256.
- Phosphoenolpyruvate [cytosol] + TRHL [extracellular] ⇌ Pyruvate [cytosol] + Trehalose 6-phosphate [cytosol]. trehalose transport via PEP:Pyr PTS, encoded by 1226679_._3_._peg_._256 and 1226679_._3_._peg_._612 and 1226679_._3_._peg_._612.
- Phosphoenolpyruvate [cytosol] + CELB [extracellular] ⇌ Pyruvate [cytosol] + cellobiose 6-phoshate [cytosol]. cellobiose transport via PEP:Pyr PTS, encoded by (1226679_._3_._peg_._113 or 1226679_._3_._peg_._1791 or 1226679_._3_._peg_._234 or 1226679_._3_._peg_._488 or 1226679_._3_._peg_._493 or 1226679_._3_._peg_._590 or 1226679_._3_._peg_._988) or 1226679_._3_._peg_._485.
- H2O [cytosol] + ATP [cytosol] + Cd2+ [cytosol] → ADP [cytosol] + Phosphate [cytosol] + H+ [cytosol] + Cd2+ [extracellular]. Cadmium-translocating P-type ATPase (EC 3.6.3.3, 3.6.3.46, 3.A.3.-.-), encoded by 1226679_._3_._peg_._1563 or 1226679_._3_._peg_._161.
- H2O [cytosol] + ATP [cytosol] + Glycerol-3-phosphate [extracellular] → ADP [cytosol] + Phosphate [cytosol] + H+ [cytosol] + Glycerol-3-phosphate [cytosol]. ATP phosphohydrolase (glycerol-3-phosphate-importing) (EC 3.6.3.20, 7.6.2.j), encoded by 1226679_._3_._peg_._1257 or 1226679_._3_._peg_._1255.
- H2O [cytosol] → H2O [extracellular]. H2Ot5, no gene assigned.
- H2O [cytosol] + ATP [cytosol] + Cys-Gly [extracellular] → ADP [cytosol] + Phosphate [cytosol] + H+ [cytosol] + Cys-Gly [cytosol]. oligopeptide-transporting ATPase (EC 3.6.3.23, 3.A.1.5.-), encoded by (1226679_._3_._peg_._1767 or 1226679_._3_._peg_._930) or (1226679_._3_._peg_._1765 or 1226679_._3_._peg_._928) or (1226679_._3_._peg_._1766 or 1226679_._3_._peg_._931) or (1226679_._3_._peg_._1018 or 1226679_._3_._peg_._1277 or 1226679_._3_._peg_._1557 or 1226679_._3_._peg_._1559 or 1226679_._3_._peg_._1761 or 1226679_._3_._peg_._1762 or 1226679_._3_._peg_._847 or 1226679_._3_._peg_._926 or 1226679_._3_._peg_._927 or 1226679_._3_._peg_._970 or 1226679_._3_._peg_._971).
- NH3 [extracellular] ⇌ NH3 [cytosol]. Ammonia transport via diffusion, encoded by 1226679_._3_._peg_._94.
- L-Arginine [extracellular] + Ornithine [cytosol] ⇌ L-Arginine [cytosol] + Ornithine [extracellular]. arginine/ornithine antiporter, encoded by 1226679_._3_._peg_._644.
- H2O [cytosol] + ATP [cytosol] + Gly-Met [extracellular] → ADP [cytosol] + Phosphate [cytosol] + H+ [cytosol] + Gly-Met [cytosol]. oligopeptide-transporting ATPase (EC 3.6.3.23, 3.A.1.5.-), encoded by (1226679_._3_._peg_._1767 or 1226679_._3_._peg_._930) or (1226679_._3_._peg_._1765 or 1226679_._3_._peg_._928) or (1226679_._3_._peg_._1766 or 1226679_._3_._peg_._931) or (1226679_._3_._peg_._1018 or 1226679_._3_._peg_._1277 or 1226679_._3_._peg_._1557 or 1226679_._3_._peg_._1559 or 1226679_._3_._peg_._1761 or 1226679_._3_._peg_._1762 or 1226679_._3_._peg_._847 or 1226679_._3_._peg_._926 or 1226679_._3_._peg_._927 or 1226679_._3_._peg_._970 or 1226679_._3_._peg_._971).
- H2O [cytosol] + ATP [cytosol] + Phosphate [extracellular] ⇌ ADP [cytosol] + 2 Phosphate [cytosol] + H+ [cytosol]. phosphate-transporting ATPase (EC 3.6.3.27, 3.A.1.7.-, 7.3.2.1), encoded by (1226679_._3_._peg_._1927 or 1226679_._3_._peg_._1928) and 1226679_._3_._peg_._1924 and 1226679_._3_._peg_._1925 and 1226679_._3_._peg_._1926.
- H2O [cytosol] + ATP [cytosol] + L-Methionine [extracellular] → ADP [cytosol] + Phosphate [cytosol] + L-Methionine [cytosol] + H+ [cytosol]. nonpolar-amino-acid-transporting ATPase (EC 3.6.3.22), encoded by (1226679_._3_._peg_._1013 or 1226679_._3_._peg_._511) and 1226679_._3_._peg_._513.
- 0.5 O2 [cytosol] + 2.5 H+ [cytosol] + Ubiquinol-8 [cytosol] → H2O [cytosol] + 2.5 H+ [extracellular] + Ubiquinone-8 [cytosol]. cytochrome oxidase bo3 (ubiquinol-8: 2.5 protons), encoded by 1226679_._3_._peg_._1230.
- H2O [cytosol] + ATP [cytosol] + Zn2+ [extracellular] → ADP [cytosol] + Phosphate [cytosol] + Zn2+ [cytosol] + H+ [cytosol]. zinc transport via ABC system (EC 3.A.1.15.-, 7.2.2.s), encoded by 1226679_._3_._peg_._1379.
- H2O [cytosol] + ATP [cytosol] + ala-L-asp-L [extracellular] → ADP [cytosol] + Phosphate [cytosol] + H+ [cytosol] + ala-L-asp-L [cytosol]. oligopeptide-transporting ATPase (EC 3.6.3.23, 3.A.1.5.-), encoded by (1226679_._3_._peg_._1767 or 1226679_._3_._peg_._930) or (1226679_._3_._peg_._1765 or 1226679_._3_._peg_._928) or (1226679_._3_._peg_._1766 or 1226679_._3_._peg_._931) or (1226679_._3_._peg_._1018 or 1226679_._3_._peg_._1277 or 1226679_._3_._peg_._1557 or 1226679_._3_._peg_._1559 or 1226679_._3_._peg_._1761 or 1226679_._3_._peg_._1762 or 1226679_._3_._peg_._847 or 1226679_._3_._peg_._926 or 1226679_._3_._peg_._927 or 1226679_._3_._peg_._970 or 1226679_._3_._peg_._971).
- H2O [cytosol] + ATP [cytosol] + Gly-Phe [extracellular] → ADP [cytosol] + Phosphate [cytosol] + H+ [cytosol] + Gly-Phe [cytosol]. Gly-Phe ABC transporters (EC 3.A.1.5.-), encoded by (1226679_._3_._peg_._1767 or 1226679_._3_._peg_._930) or (1226679_._3_._peg_._1765 or 1226679_._3_._peg_._928) or (1226679_._3_._peg_._1766 or 1226679_._3_._peg_._931) or (1226679_._3_._peg_._1018 or 1226679_._3_._peg_._1277 or 1226679_._3_._peg_._1557 or 1226679_._3_._peg_._1559 or 1226679_._3_._peg_._1761 or 1226679_._3_._peg_._1762 or 1226679_._3_._peg_._847 or 1226679_._3_._peg_._926 or 1226679_._3_._peg_._927 or 1226679_._3_._peg_._970 or 1226679_._3_._peg_._971).
- H+ [extracellular] + D-Serine [extracellular] ⇌ H+ [cytosol] + D-Serine [cytosol]. D-serine transport via proton symport (EC 2.A.3.1.-), encoded by 1226679_._3_._peg_._1504 or 1226679_._3_._peg_._83.
- L-Glutamate [extracellular] + GABA [cytosol] ⇌ L-Glutamate [cytosol] + GABA [extracellular]. 4-aminobutyrate/glutamate antiport, encoded by 1226679_._3_._peg_._1633.
- L-Serine [extracellular] + H+ [extracellular] ⇌ L-Serine [cytosol] + H+ [cytosol]. SERt2 (EC 2.A.42.-.-), encoded by 1226679_._3_._peg_._1504 or 1226679_._3_._peg_._83.
- H2O [cytosol] + ATP [cytosol] + D-Methionine [extracellular] → ADP [cytosol] + Phosphate [cytosol] + H+ [cytosol] + D-Methionine [cytosol]. D-methionine transport via ABC system (EC 7.4.2.j), encoded by (1226679_._3_._peg_._1013 or 1226679_._3_._peg_._511) and 1226679_._3_._peg_._513.
- H2O [cytosol] + ATP [cytosol] + Gly-Cys [extracellular] → ADP [cytosol] + Phosphate [cytosol] + H+ [cytosol] + Gly-Cys [cytosol]. Gly-Cys ABC transporters (EC 3.A.1.5.-), encoded by (1226679_._3_._peg_._1767 or 1226679_._3_._peg_._930) or (1226679_._3_._peg_._1765 or 1226679_._3_._peg_._928) or (1226679_._3_._peg_._1766 or 1226679_._3_._peg_._931) or (1226679_._3_._peg_._1018 or 1226679_._3_._peg_._1277 or 1226679_._3_._peg_._1557 or 1226679_._3_._peg_._1559 or 1226679_._3_._peg_._1761 or 1226679_._3_._peg_._1762 or 1226679_._3_._peg_._847 or 1226679_._3_._peg_._926 or 1226679_._3_._peg_._927 or 1226679_._3_._peg_._970 or 1226679_._3_._peg_._971).
- H+ [extracellular] + XAN [extracellular] ⇌ H+ [cytosol] + XAN [cytosol]. Xanthine ion-coupled transport (EC 2.A.40.-.-), encoded by 1226679_._3_._peg_._1802.
- H2O [cytosol] + ATP [cytosol] + Gly-Gln [extracellular] → ADP [cytosol] + Phosphate [cytosol] + H+ [cytosol] + Gly-Gln [cytosol]. oligopeptide-transporting ATPase (EC 3.6.3.23, 3.A.1.5.-), encoded by (1226679_._3_._peg_._1767 or 1226679_._3_._peg_._930) or (1226679_._3_._peg_._1765 or 1226679_._3_._peg_._928) or (1226679_._3_._peg_._1766 or 1226679_._3_._peg_._931) or (1226679_._3_._peg_._1018 or 1226679_._3_._peg_._1277 or 1226679_._3_._peg_._1557 or 1226679_._3_._peg_._1559 or 1226679_._3_._peg_._1761 or 1226679_._3_._peg_._1762 or 1226679_._3_._peg_._847 or 1226679_._3_._peg_._926 or 1226679_._3_._peg_._927 or 1226679_._3_._peg_._970 or 1226679_._3_._peg_._971).
- H+ [extracellular] + Riboflavin [extracellular] ⇌ H+ [cytosol] + Riboflavin [cytosol]. riboflavin transport in via proton symport, encoded by 1226679_._3_._peg_._567.
- H2O [cytosol] + ATP [cytosol] + Amylotriose [extracellular] → ADP [cytosol] + Phosphate [cytosol] + H+ [cytosol] + Amylotriose [cytosol]. ATP phosphohydrolase (disaccharide-importing) (EC 3.6.3.18), encoded by 1226679_._3_._peg_._1469.
- H+ [extracellular] + D-Alanine [extracellular] ⇌ H+ [cytosol] + D-Alanine [cytosol]. D-alanine transport via proton symport (EC 2.A.3.1.-), encoded by (1226679_._3_._peg_._1504 or 1226679_._3_._peg_._83) or (1226679_._3_._peg_._1504 or 1226679_._3_._peg_._83).
- H2O [cytosol] + ATP [cytosol] + Thyminose [extracellular] → ADP [cytosol] + Phosphate [cytosol] + H+ [cytosol] + Thyminose [cytosol]. monosaccharide-transporting ATPase (EC 3.6.3.17), encoded by 1226679_._3_._peg_._1096 and 1226679_._3_._peg_._1097 and 1226679_._3_._peg_._1099.
- H2O [cytosol] + ATP [cytosol] + Maltose [extracellular] → ADP [cytosol] + Phosphate [cytosol] + H+ [cytosol] + Maltose [cytosol]. Maltose-ABC transport (EC 3.6.3.18, 3.6.3.19, 3.A.1.1.-), encoded by 1226679_._3_._peg_._1469.
- H2O [cytosol] + ATP [cytosol] + Gly-Tyr [extracellular] → ADP [cytosol] + Phosphate [cytosol] + H+ [cytosol] + Gly-Tyr [cytosol]. Gly-Try ABC transporters (EC 3.A.1.5.-), encoded by (1226679_._3_._peg_._1767 or 1226679_._3_._peg_._930) or (1226679_._3_._peg_._1765 or 1226679_._3_._peg_._928) or (1226679_._3_._peg_._1766 or 1226679_._3_._peg_._931) or (1226679_._3_._peg_._1018 or 1226679_._3_._peg_._1277 or 1226679_._3_._peg_._1557 or 1226679_._3_._peg_._1559 or 1226679_._3_._peg_._1761 or 1226679_._3_._peg_._1762 or 1226679_._3_._peg_._847 or 1226679_._3_._peg_._926 or 1226679_._3_._peg_._927 or 1226679_._3_._peg_._970 or 1226679_._3_._peg_._971).
- H2O [cytosol] + ATP [cytosol] + fe3 [extracellular] → ADP [cytosol] + Phosphate [cytosol] + H+ [cytosol] + fe3 [cytosol]. ATP phosphohydrolase (ferric-ion-transporting) (EC 3.6.3.30, 7.2.2.e), no gene assigned.
- H+ [cytosol] + Na+ [extracellular] ⇌ H+ [extracellular] + Na+ [cytosol]. Proton sodium antiport, encoded by 1226679_._3_._peg_._1528 or 1226679_._3_._peg_._1528.
- Co2+ [cytosol] ⇌ Co2+ [extracellular]. cobalt transport in/out via permease (no H+), encoded by 1226679_._3_._peg_._1251.
- H2O [cytosol] + ATP [cytosol] + L-Methionine S-oxide [extracellular] → ADP [cytosol] + Phosphate [cytosol] + H+ [cytosol] + L-Methionine S-oxide [cytosol]. L-methionine S-oxide transport via ABC system, encoded by (1226679_._3_._peg_._1013 or 1226679_._3_._peg_._511) and 1226679_._3_._peg_._513.
- H2O [cytosol] + ATP [cytosol] + Hg2+ [cytosol] → ADP [cytosol] + Phosphate [cytosol] + H+ [cytosol] + Hg2+ [extracellular]. Mercury (Hg+2) ABC transporter, encoded by 1226679_._3_._peg_._1563 or 1226679_._3_._peg_._161.
- H2O [cytosol] + ATP [cytosol] + Ala-Leu [extracellular] → ADP [cytosol] + Phosphate [cytosol] + H+ [cytosol] + Ala-Leu [cytosol]. oligopeptide-transporting ATPase (EC 3.6.3.23, 3.A.1.5.-), encoded by (1226679_._3_._peg_._1767 or 1226679_._3_._peg_._930) or (1226679_._3_._peg_._1765 or 1226679_._3_._peg_._928) or (1226679_._3_._peg_._1766 or 1226679_._3_._peg_._931) or (1226679_._3_._peg_._1018 or 1226679_._3_._peg_._1277 or 1226679_._3_._peg_._1557 or 1226679_._3_._peg_._1559 or 1226679_._3_._peg_._1761 or 1226679_._3_._peg_._1762 or 1226679_._3_._peg_._847 or 1226679_._3_._peg_._926 or 1226679_._3_._peg_._927 or 1226679_._3_._peg_._970 or 1226679_._3_._peg_._971).
- H2O [cytosol] + ATP [cytosol] + gly-asp-L [extracellular] → ADP [cytosol] + Phosphate [cytosol] + H+ [cytosol] + gly-asp-L [cytosol]. oligopeptide-transporting ATPase (EC 3.6.3.23), encoded by (1226679_._3_._peg_._1767 or 1226679_._3_._peg_._930) or (1226679_._3_._peg_._1765 or 1226679_._3_._peg_._928) or (1226679_._3_._peg_._1766 or 1226679_._3_._peg_._931) or (1226679_._3_._peg_._1018 or 1226679_._3_._peg_._1277 or 1226679_._3_._peg_._1557 or 1226679_._3_._peg_._1559 or 1226679_._3_._peg_._1761 or 1226679_._3_._peg_._1762 or 1226679_._3_._peg_._847 or 1226679_._3_._peg_._926 or 1226679_._3_._peg_._927 or 1226679_._3_._peg_._970 or 1226679_._3_._peg_._971).
- 0.5 O2 [cytosol] + 2 H+ [cytosol] + Menaquinol 8 [cytosol] → H2O [cytosol] + 2 H+ [extracellular] + Menaquinone 8 [cytosol]. cytochrome oxidase bd (menaquinol-8: 2 protons), encoded by 1226679_._3_._peg_._1230.
- H+ [extracellular] + HYXN [extracellular] ⇌ H+ [cytosol] + HYXN [cytosol]. Hypoxanthine ion-coupled transport, encoded by 1226679_._3_._peg_._1550 or 1226679_._3_._peg_._1555.
- H2O [cytosol] + ATP [cytosol] + gly-pro-L [extracellular] → ADP [cytosol] + Phosphate [cytosol] + H+ [cytosol] + gly-pro-L [cytosol]. Dipeptide transport via ABC system (gly-pro-L) (EC 3.A.1.5.-), encoded by (1226679_._3_._peg_._1767 or 1226679_._3_._peg_._930) or (1226679_._3_._peg_._1765 or 1226679_._3_._peg_._928) or (1226679_._3_._peg_._1766 or 1226679_._3_._peg_._931) or (1226679_._3_._peg_._1018 or 1226679_._3_._peg_._1277 or 1226679_._3_._peg_._1557 or 1226679_._3_._peg_._1559 or 1226679_._3_._peg_._1761 or 1226679_._3_._peg_._1762 or 1226679_._3_._peg_._847 or 1226679_._3_._peg_._926 or 1226679_._3_._peg_._927 or 1226679_._3_._peg_._970 or 1226679_._3_._peg_._971).
- H2O [cytosol] + ATP [cytosol] + Maltohexaose [extracellular] → ADP [cytosol] + Phosphate [cytosol] + H+ [cytosol] + Maltohexaose [cytosol]. maltohexaose transport via ABC system, encoded by 1226679_._3_._peg_._1469.
- H2O [cytosol] + ATP [cytosol] + Gly-Leu [extracellular] → ADP [cytosol] + Phosphate [cytosol] + H+ [cytosol] + Gly-Leu [cytosol]. Gly-Leu ABC transporters (EC 3.A.1.5.-), encoded by (1226679_._3_._peg_._1767 or 1226679_._3_._peg_._930) or (1226679_._3_._peg_._1765 or 1226679_._3_._peg_._928) or (1226679_._3_._peg_._1766 or 1226679_._3_._peg_._931) or (1226679_._3_._peg_._1018 or 1226679_._3_._peg_._1277 or 1226679_._3_._peg_._1557 or 1226679_._3_._peg_._1559 or 1226679_._3_._peg_._1761 or 1226679_._3_._peg_._1762 or 1226679_._3_._peg_._847 or 1226679_._3_._peg_._926 or 1226679_._3_._peg_._927 or 1226679_._3_._peg_._970 or 1226679_._3_._peg_._971).
- O2 [extracellular] ⇌ O2 [cytosol]. O2 transport via diffusion, no gene assigned.
- H2O [cytosol] + ATP [cytosol] + gly-glu-L [extracellular] → ADP [cytosol] + Phosphate [cytosol] + H+ [cytosol] + gly-glu-L [cytosol]. Dipeptide transport via ABC system (gly-glu), encoded by (1226679_._3_._peg_._1767 or 1226679_._3_._peg_._930) or (1226679_._3_._peg_._1765 or 1226679_._3_._peg_._928) or (1226679_._3_._peg_._1766 or 1226679_._3_._peg_._931) or (1226679_._3_._peg_._1018 or 1226679_._3_._peg_._1277 or 1226679_._3_._peg_._1557 or 1226679_._3_._peg_._1559 or 1226679_._3_._peg_._1761 or 1226679_._3_._peg_._1762 or 1226679_._3_._peg_._847 or 1226679_._3_._peg_._926 or 1226679_._3_._peg_._927 or 1226679_._3_._peg_._970 or 1226679_._3_._peg_._971).
- H2O [cytosol] + ATP [cytosol] + Ala-Gln [extracellular] → ADP [cytosol] + Phosphate [cytosol] + H+ [cytosol] + Ala-Gln [cytosol]. oligopeptide-transporting ATPase (EC 3.6.3.23, 3.A.1.5.-), encoded by (1226679_._3_._peg_._1767 or 1226679_._3_._peg_._930) or (1226679_._3_._peg_._1765 or 1226679_._3_._peg_._928) or (1226679_._3_._peg_._1766 or 1226679_._3_._peg_._931) or (1226679_._3_._peg_._1018 or 1226679_._3_._peg_._1277 or 1226679_._3_._peg_._1557 or 1226679_._3_._peg_._1559 or 1226679_._3_._peg_._1761 or 1226679_._3_._peg_._1762 or 1226679_._3_._peg_._847 or 1226679_._3_._peg_._926 or 1226679_._3_._peg_._927 or 1226679_._3_._peg_._970 or 1226679_._3_._peg_._971).
- H+ [extracellular] + Uracil [extracellular] ⇌ H+ [cytosol] + Uracil [cytosol]. Uracil permease (EC 2.A.40.-.-), encoded by 1226679_._3_._peg_._181.
- H2O [cytosol] + ATP [cytosol] + L-Glutamine [extracellular] → ADP [cytosol] + Phosphate [cytosol] + L-Glutamine [cytosol] + H+ [cytosol]. ATP phosphohydrolase (polar-amino-acid-importing) (EC 3.6.3.21, 7.4.2.1), encoded by 1226679_._3_._peg_._196.
- H2O [cytosol] + ATP [cytosol] + met-L-ala-L [extracellular] → ADP [cytosol] + Phosphate [cytosol] + H+ [cytosol] + met-L-ala-L [cytosol]. Dipeptide transport via ABC system (met-ala) (EC 3.A.1.5.-), encoded by (1226679_._3_._peg_._1767 or 1226679_._3_._peg_._930) or (1226679_._3_._peg_._1765 or 1226679_._3_._peg_._928) or (1226679_._3_._peg_._1766 or 1226679_._3_._peg_._931) or (1226679_._3_._peg_._1018 or 1226679_._3_._peg_._1277 or 1226679_._3_._peg_._1557 or 1226679_._3_._peg_._1559 or 1226679_._3_._peg_._1761 or 1226679_._3_._peg_._1762 or 1226679_._3_._peg_._847 or 1226679_._3_._peg_._926 or 1226679_._3_._peg_._927 or 1226679_._3_._peg_._970 or 1226679_._3_._peg_._971).
- H2O [cytosol] + ATP [cytosol] + gly-asn-L [extracellular] → ADP [cytosol] + Phosphate [cytosol] + H+ [cytosol] + gly-asn-L [cytosol]. Dipeptide transport via ABC system (gly-asn) (EC 3.A.1.5.-), encoded by (1226679_._3_._peg_._1767 or 1226679_._3_._peg_._930) or (1226679_._3_._peg_._1765 or 1226679_._3_._peg_._928) or (1226679_._3_._peg_._1766 or 1226679_._3_._peg_._931) or (1226679_._3_._peg_._1018 or 1226679_._3_._peg_._1277 or 1226679_._3_._peg_._1557 or 1226679_._3_._peg_._1559 or 1226679_._3_._peg_._1761 or 1226679_._3_._peg_._1762 or 1226679_._3_._peg_._847 or 1226679_._3_._peg_._926 or 1226679_._3_._peg_._927 or 1226679_._3_._peg_._970 or 1226679_._3_._peg_._971).
- K+ [extracellular] ⇌ K+ [cytosol]. Potassium uptake (EC 1.A.1.-.-), encoded by 1226679_._3_._peg_._50.
- H2O [cytosol] + ATP [cytosol] + Ala-His [extracellular] → ADP [cytosol] + Phosphate [cytosol] + H+ [cytosol] + Ala-His [cytosol]. oligopeptide-transporting ATPase (EC 3.6.3.23, 3.A.1.5.-), encoded by (1226679_._3_._peg_._1767 or 1226679_._3_._peg_._930) or (1226679_._3_._peg_._1765 or 1226679_._3_._peg_._928) or (1226679_._3_._peg_._1766 or 1226679_._3_._peg_._931) or (1226679_._3_._peg_._1018 or 1226679_._3_._peg_._1277 or 1226679_._3_._peg_._1557 or 1226679_._3_._peg_._1559 or 1226679_._3_._peg_._1761 or 1226679_._3_._peg_._1762 or 1226679_._3_._peg_._847 or 1226679_._3_._peg_._926 or 1226679_._3_._peg_._927 or 1226679_._3_._peg_._970 or 1226679_._3_._peg_._971).
- H2O [cytosol] + ATP [cytosol] + Thiamin [extracellular] → ADP [cytosol] + Phosphate [cytosol] + H+ [cytosol] + Thiamin [cytosol]. thiamine transport via ABC system (EC 7.6.2.p), encoded by 1226679_._3_._peg_._1664 and 1226679_._3_._peg_._1665.
- CO2 [extracellular] ⇌ CO2 [cytosol]. CO2 transporter via diffusion, no gene assigned.
- Menaquinone 7 [extracellular] → Menaquinone 7 [cytosol]. Menaquinone transport, no gene assigned.
- Nicotinamide ribonucleotide [extracellular] → Nicotinamide ribonucleotide [cytosol]. NMN permease, no gene assigned.
- Mn2+ [extracellular] + H+ [extracellular] → Mn2+ [cytosol] + H+ [cytosol]. manganese transport in via proton symport (EC 2.A.55.-.-), no gene assigned.
- H+ [extracellular] + ocdca [extracellular] → H+ [cytosol] + ocdca [cytosol]. Octadecanoate transport via proton symport, no gene assigned.
- H+ [extracellular] + L-Valine [extracellular] → H+ [cytosol] + L-Valine [cytosol]. L-valine transport in via proton symport, no gene assigned.
- S-Ribosylhomocysteine [cytosol] → S-Ribosylhomocysteine [extracellular]. S-Adenosyl-L-homocysteine transporter, no gene assigned.
- L-Tryptophan [extracellular] + H+ [extracellular] → L-Tryptophan [cytosol] + H+ [cytosol]. L-tryptophan transport in via proton symport (EC 2.A.3.1.-), no gene assigned.
- PAN [extracellular] + Na+ [extracellular] → PAN [cytosol] + Na+ [cytosol]. Pantothenate sodium symporter, no gene assigned.
- H2O [cytosol] + ATP [cytosol] + Spermidine [extracellular] → ADP [cytosol] + Phosphate [cytosol] + H+ [cytosol] + Spermidine [cytosol]. spermidine transport via ABC system (EC 3.6.3.31), no gene assigned.
- Sulfate [extracellular] + H+ [extracellular] → Sulfate [cytosol] + H+ [cytosol]. sulfate transport in via proton symport (EC 2.A.53.-.-), no gene assigned.
- H2O [cytosol] + ATP [cytosol] + Heme [extracellular] → ADP [cytosol] + Phosphate [cytosol] + Heme [cytosol] + H+ [cytosol]. Heme transport via ABC system, no gene assigned.
- Ca2+ [extracellular] + H+ [cytosol] → Ca2+ [cytosol] + H+ [extracellular]. calcium transport in/out via proton antiporter (EC 2.A.19.-.-), no gene assigned.
- H2O [cytosol] + ATP [cytosol] + meso-2,6-Diaminopimelate [extracellular] → ADP [cytosol] + Phosphate [cytosol] + H+ [cytosol] + meso-2,6-Diaminopimelate [cytosol]. M-diaminopimelic acid ABC transport (EC 7.4.2.-), no gene assigned.
- L-Lysine [extracellular] + H+ [extracellular] → L-Lysine [cytosol] + H+ [cytosol]. L-lysine reversible transport via proton symport, no gene assigned.
- H+ [extracellular] + Putrescine [extracellular] → H+ [cytosol] + Putrescine [cytosol]. Transport of putrescine, extracellular, no gene assigned.
- L-Arginine [extracellular] + H+ [extracellular] → L-Arginine [cytosol] + H+ [cytosol]. ARGt2, no gene assigned.
- H+ [extracellular] + L-Isoleucine [extracellular] → H+ [cytosol] + L-Isoleucine [cytosol]. Branched chain amino acid:H+ symporter (Isoleucine), no gene assigned.
- H+ [extracellular] + Folate [extracellular] → H+ [cytosol] + Folate [cytosol]. folate transport via proton simport, no gene assigned.
- Cl- [extracellular] → Cl- [cytosol]. chlorideion transport out via diffusion, no gene assigned.
- H2O [cytosol] + ATP [cytosol] + Cu2+ [extracellular] → ADP [cytosol] + Phosphate [cytosol] + Cu2+ [cytosol] + H+ [cytosol]. Copper transport via ABC system, encoded by 1226679_._3_._peg_._1563 or 1226679_._3_._peg_._161.
- H2O [cytosol] + ATP [cytosol] + Cu2+ [cytosol] → ADP [cytosol] + Phosphate [cytosol] + Cu2+ [extracellular] + H+ [cytosol]. Copper-transporting ATPase (EC 3.6.3.-, 3.6.3.4, 3.A.3.-.-), encoded by 1226679_._3_._peg_._1563 or 1226679_._3_._peg_._161.
- H2O [cytosol] + ATP [cytosol] + Mg [extracellular] → ADP [cytosol] + Phosphate [cytosol] + H+ [cytosol] + Mg [cytosol]. Mg2+-importing ATPase (EC 3.6.3.2, 7.2.2.m), no gene assigned.
- Mg [cytosol] ⇌ Mg [extracellular]. magnesium transport in/out via permease (no H+) (EC 1.A.35.-.-), encoded by 1226679_._3_._peg_._1251.
- H2O [cytosol] + ATP [cytosol] + D-Ribose [extracellular] → ADP [cytosol] + Phosphate [cytosol] + H+ [cytosol] + D-Ribose [cytosol]. monosaccharide-transporting ATPase (EC 3.6.3.17), encoded by 1226679_._3_._peg_._1096 and 1226679_._3_._peg_._1097 and 1226679_._3_._peg_._1099.
- H2O [cytosol] + ATP [cytosol] + D-Ribose [cytosol] → ADP [cytosol] + Phosphate [cytosol] + H+ [cytosol] + D-Ribose [extracellular]. D-ribose transport out via ABC system (EC 3.A.1.2.-), encoded by 1226679_._3_._peg_._1096 and 1226679_._3_._peg_._1097 and 1226679_._3_._peg_._1099.

Genes: 1226679_._3_._peg_._1230, 1226679_._3_._peg_._1013, 1226679_._3_._peg_._511, 1226679_._3_._peg_._513, 1226679_._3_._peg_._1563, 1226679_._3_._peg_._161, 1226679_._3_._peg_._1504, 1226679_._3_._peg_._83, 1226679_._3_._peg_._1767, 1226679_._3_._peg_._930, 1226679_._3_._peg_._1765, 1226679_._3_._peg_._928, 1226679_._3_._peg_._1766, 1226679_._3_._peg_._931, 1226679_._3_._peg_._1018, 1226679_._3_._peg_._1277, 1226679_._3_._peg_._1557, 1226679_._3_._peg_._1559, 1226679_._3_._peg_._1761, 1226679_._3_._peg_._1762, 1226679_._3_._peg_._847, 1226679_._3_._peg_._926, 1226679_._3_._peg_._927, 1226679_._3_._peg_._970, 1226679_._3_._peg_._971, 1226679_._3_._peg_._1093, 1226679_._3_._peg_._1187, 1226679_._3_._peg_._1320, 1226679_._3_._peg_._335, 1226679_._3_._peg_._256, 1226679_._3_._peg_._1384, 1226679_._3_._peg_._1385, 1226679_._3_._peg_._1257, 1226679_._3_._peg_._1255, 1226679_._3_._peg_._94, 1226679_._3_._peg_._644, 1226679_._3_._peg_._1927, 1226679_._3_._peg_._1928, 1226679_._3_._peg_._1924, 1226679_._3_._peg_._1925, 1226679_._3_._peg_._1926, 1226679_._3_._peg_._1379, 1226679_._3_._peg_._25, 1226679_._3_._peg_._629, 1226679_._3_._peg_._1633, 1226679_._3_._peg_._1802, 1226679_._3_._peg_._567, 1226679_._3_._peg_._1469, 1226679_._3_._peg_._79, 1226679_._3_._peg_._77, 1226679_._3_._peg_._78, 1226679_._3_._peg_._1096, 1226679_._3_._peg_._1097, 1226679_._3_._peg_._1099, 1226679_._3_._peg_._1528, 1226679_._3_._peg_._1251, 1226679_._3_._peg_._612, 1226679_._3_._peg_._1550, 1226679_._3_._peg_._1555, 1226679_._3_._peg_._181, 1226679_._3_._peg_._196, 1226679_._3_._peg_._50, 1226679_._3_._peg_._1664, 1226679_._3_._peg_._1665, 1226679_._3_._peg_._113, 1226679_._3_._peg_._1791, 1226679_._3_._peg_._234, 1226679_._3_._peg_._488, 1226679_._3_._peg_._493, 1226679_._3_._peg_._590, 1226679_._3_._peg_._988, 1226679_._3_._peg_._485